One subsystem of AGORA2 Actinobacillus pleuropneumoniae serovar 6 str Femo, a genome-scale metabolic model of Actinobacillus pleuropneumoniae serovar 6 str Femo, version 2.01: 17 reactions and 12 genes.

1. Amylomaltase (maltotriose), EC 2.4.1.25
   Maltose + maltotriose -> D-glucose + Maltotetraose  (cytosol)
   Genes: APP6_RS06285

2. Sucrose:sucrose 1F-beta-D-fructosyltransferase
   2 Sucrose <-> 1F-beta-D-Fructosylsucrose + D-glucose  (cytosol)
   Genes: WP_005600796.1

3. Amylomaltase (maltotetraose), EC 2.4.1.25
   Maltose + Maltotetraose -> D-glucose + maltopentaose  (cytosol)
   Genes: APP6_RS06285

4. Amylomaltase (maltopentaose), EC 2.4.1.25
   Maltose + maltopentaose -> D-glucose + Maltohexaose  (cytosol)
   Genes: APP6_RS06285

5. Amylomaltase (maltohexaose), EC 2.4.1.25
   Maltose + Maltohexaose -> D-glucose + maltoheptaose  (cytosol)
   Genes: APP6_RS06285

6. Maltodextrin phosphorylase (maltoheptaose), EC 2.4.1.1
   maltoheptaose + phosphate <-> D-Glucose 1-phosphate + Maltohexaose  (cytosol)
   Genes: APP6_RS06325 or WP_043995216.1

7. 3 phospho D glyceroyl phosphate alpha D glucose 1 phosphate 6 phosphotransferase
   3-Phospho-D-glyceroyl phosphate + D-Glucose 1-phosphate -> 3-Phospho-D-glycerate + Alpha-D-Glucose 1,6-bisphosphate  (cytosol)
   Genes: APP6_RS03400

8. D Glucose 1 phosphate D glucose 1 phosphate 6 phosphotransferase irreversible
   2 D-Glucose 1-phosphate + H+ -> Alpha-D-Glucose 1,6-bisphosphate + D-glucose  (cytosol)
   Genes: WP_005608230.1

9. Maltodextrin phosphorylase (maltopentaose), EC 2.4.1.1
   maltopentaose + phosphate <-> D-Glucose 1-phosphate + Maltotetraose  (cytosol)
   Genes: APP6_RS06325 or WP_043995216.1

10. Maltodextrin phosphorylase (maltohexaose), EC 2.4.1.1
   Maltohexaose + phosphate <-> D-Glucose 1-phosphate + maltopentaose  (cytosol)
   Genes: WP_043995216.1 or APP6_RS06325

11. beta-glucoside kinase, cellobiose kinase
   ATP + cellobiose -> 6-Phospho-beta-D-glucosyl-(1,4)-D-glucose + ADP + H+  (cytosol)
   Genes: APP6_RS01820

12. beta-fructofuranosidase, EC 3.2.1.26
   H2O + Sucrose 6-phosphate -> D-Fructose + D-Glucose 6-phosphate  (cytosol)

13. glycogen synthase (ADPGlc), EC 2.4.1.21
   ADP alpha-D-glucoside(2-) -> ADP + Glycogen + H+  (cytosol)
   Genes: APP6_RS00030

14. glycogen phosphorylase
   Glycogen + phosphate -> D-Glucose 1-phosphate  (cytosol)
   Genes: (APP6_RS06325 or WP_043995216.1) or (glgP or APP6_RS01240)

15. Alpha-Glucosidase, EC 3.2.1.20
   H2O + Maltose -> 2 D-glucose  (cytosol)
   Genes: APP6_RS11560

16. maltose-6-phosphate hydrolase, EC 3.2.1.122
   H2O + Maltose 6-phosphate -> D-Glucose 6-phosphate + D-glucose  (cytosol)

17. UDPglucose Pyrophosphohydrolase, EC 3.6.1.45, 3.6.1.8, 3.6.1.9
   H2O + UDPglucose -> D-Glucose 1-phosphate + 2 H+ + UMP  (cytosol)
   Genes: APP6_RS10190

Genes: APP6_RS06285, APP6_RS01820, APP6_RS03400, WP_005608230.1, APP6_RS06325, WP_043995216.1, glgP, APP6_RS01240, APP6_RS00030, APP6_RS11560, WP_005600796.1, APP6_RS10190

Subsystem: Starch and sucrose metabolism